Purine synthesis in Streptococcus pneumoniae gamPNI0373
Subsystem of AGORA2 Streptococcus pneumoniae gamPNI0373, a genome-scale metabolic model of Streptococcus pneumoniae gamPNI0373, version 2.01. It holds 11 reactions and 10 genes.

- N6-(1,2-Dicarboxyethyl)-AMP <-> AMP + Fumarate in the cytosol. adenylsuccinate lyase (EC 4.3.2.2), encoded by HMPREF1038_RS00590.
- (S)-2-[5-Amino-1-(5-phospho-D-ribosyl)imidazole-4-carboxamido]succinate <-> 5-Amino-1-(5-Phospho-D-ribosyl)imidazole-4-carboxamide + Fumarate in the cytosol. adenylosuccinate lyase (EC 4.3.2.2), encoded by HMPREF1038_RS00590.
- 10-Formyltetrahydrofolate + 5-Amino-1-(5-Phospho-D-ribosyl)imidazole-4-carboxamide <-> 5-Formamido-1-(5-phospho-D-ribosyl)imidazole-4-carboxamide + 5,6,7,8-Tetrahydrofolate in the cytosol. Phosphoribosylaminoimidazolecarboxamide Formyltransferase (EC 2.1.2.3), encoded by 697283.3.107_12.peg.
- H2O + IMP <-> 5-Formamido-1-(5-phospho-D-ribosyl)imidazole-4-carboxamide in the cytosol. IMP Cyclohydrolase (EC 2.1.2.3, 3.5.4.10), encoded by 697283.3.107_12.peg.
- L-glutamine + H2O + 5-Phospho-alpha-D-ribose 1-diphosphate -> L-glutamate + Diphosphate + 5-Phospho-beta-D-ribosylamine in the cytosol. Glutamine Phosphoribosyldiphosphate Amidotransferase (EC 2.4.2.14), encoded by 697283.3.103.peg.
- ATP + Glycine + 5-Phospho-beta-D-ribosylamine -> ADP + N1-(5-Phospho-D-ribosyl)glycinamide + H+ + phosphate in the cytosol. phosphoribosylglycinamide synthetase (EC 6.3.4.13), encoded by 697283.3.108.peg.
- 10-Formyltetrahydrofolate + N1-(5-Phospho-D-ribosyl)glycinamide -> N2-Formyl-N1-(5-phospho-D-ribosyl)glycinamide + H+ + 5,6,7,8-Tetrahydrofolate in the cytosol. phosphoribosylglycinamide formyltransferase, irreversible (EC 2.1.2.2), encoded by 697283.3.105_3.peg.
- ATP + N2-Formyl-N1-(5-phospho-D-ribosyl)glycinamide + L-glutamine + H2O -> ADP + 2-(Formamido)-N1-(5-phospho-D-ribosyl)acetamidine + L-glutamate + H+ + phosphate in the cytosol. Phosphoribosylformylglycinamidine Synthase (EC 6.3.5.3), encoded by 697283.3.102_5_6.peg or 697283.3.102_5_6.peg.
- ATP + 2-(Formamido)-N1-(5-phospho-D-ribosyl)acetamidine -> ADP + 5-amino-1-(5-phospho-D-ribosyl)imidazole + 2 H+ + phosphate in the cytosol. phosphoribosylaminoimidazole synthase (EC 6.3.3.1), encoded by 697283.3.104_8.peg.
- 5-amino-1-(5-phospho-D-ribosyl)imidazole + ATP + Bicarbonate -> 5-amino-1-(5-phospho-D-ribosyl)imidazole-4-carboxylate + ADP + H+ + phosphate in the cytosol. Phosphoribosylaminoimidazole carboxylase (EC 4.1.1.21), encoded by 697283.3.110_22.peg or 697283.3.111_9.peg.
- 5-amino-1-(5-phospho-D-ribosyl)imidazole-4-carboxylate + L-aspartate + ATP -> (S)-2-[5-Amino-1-(5-phospho-D-ribosyl)imidazole-4-carboxamido]succinate + ADP + H+ + phosphate in the cytosol. phosphoribosylaminoimidazolesuccinocarboxamide synthase (EC 6.3.2.6), encoded by 697283.3.101_10.peg.